A KEGG organism pathway
Organism: Klebsiella michiganensis KCTC 1686 (Prokaryotes > Bacteria > Enterobacteria > Klebsiella)
The steps and any description are KEGG's general ones. This genome's genes are matched to them by orthology.

Reactions:
  L-Tyrosine => L-Tyrosyl-tRNA(Tyr). ATP + L-Tyrosine + tRNA(Tyr) <=> AMP + Diphosphate + L-Tyrosyl-tRNA(Tyr) (R02918, EC 6.1.1.1). Catalysed by tyrosyl-tRNA synthetase: KOX_22025.
  L-Alanine => L-Alanyl-tRNA. ATP + L-Alanine + tRNA(Ala) <=> AMP + Diphosphate + L-Alanyl-tRNA (R03038, EC 6.1.1.7). Catalysed by alanyl-tRNA synthetase: alaS (KOX_00530), KOX_10590.
  L-Arginine => L-Arginyl-tRNA(Arg). ATP + L-Arginine + tRNA(Arg) <=> AMP + Diphosphate + L-Arginyl-tRNA(Arg) (R03646, EC 6.1.1.19). Catalysed by arginyl-tRNA synthetase: argS (KOX_23990).
  L-Asparagine => L-Asparaginyl-tRNA(Asn). ATP + L-Asparagine + tRNA(Asn) <=> AMP + Diphosphate + L-Asparaginyl-tRNA(Asn) (R03648, EC 6.1.1.22). Catalysed by asparaginyl-tRNA synthetase: asnC (KOX_16105).
  L-Cysteine => L-Cysteinyl-tRNA(Cys). ATP + L-Cysteine + tRNA(Cys) <=> AMP + Diphosphate + L-Cysteinyl-tRNA(Cys) (R03650, EC 6.1.1.16). Catalysed by cysteinyl-tRNA synthetase: cysS (KOX_13215).
  L-Glutamine => Glutaminyl-tRNA. ATP + L-Glutamine + tRNA(Gln) <=> AMP + Diphosphate + Glutaminyl-tRNA (R03652, EC 6.1.1.18). Catalysed by glutaminyl-tRNA synthetase: KOX_14370.
  Glycine => Glycyl-tRNA(Gly). ATP + Glycine + tRNA(Gly) <=> AMP + Diphosphate + Glycyl-tRNA(Gly) (R03654, EC 6.1.1.14). Catalysed by glycyl-tRNA synthetase alpha chain: glyQ (KOX_05600); glycyl-tRNA synthetase beta chain: glyS (KOX_05595).
  L-Histidine => L-Histidyl-tRNA(His). ATP + L-Histidine + tRNA(His) <=> AMP + Diphosphate + L-Histidyl-tRNA(His) (R03655, EC 6.1.1.21). Catalysed by histidyl-tRNA synthetase: hisS (KOX_27270).
  L-Isoleucine => L-Isoleucyl-tRNA(Ile). ATP + L-Isoleucine + tRNA(Ile) <=> AMP + Diphosphate + L-Isoleucyl-tRNA(Ile) (R03656, EC 6.1.1.5). Catalysed by isoleucyl-tRNA synthetase: ileS (KOX_10530).
  L-Leucine => L-Leucyl-tRNA. ATP + L-Leucine + tRNA(Leu) <=> AMP + Diphosphate + L-Leucyl-tRNA (R03657, EC 6.1.1.4). Catalysed by leucyl-tRNA synthetase: leuS (KOX_14265).
  L-Lysine => L-Lysyl-tRNA. ATP + L-Lysine + tRNA(Lys) <=> AMP + Diphosphate + L-Lysyl-tRNA (R03658, EC 6.1.1.6). Catalysed by lysyl-tRNA synthetase, class II: KOX_13280, lysS (KOX_02370).
  L-Methionine => L-Methionyl-tRNA. ATP + L-Methionine + tRNA(Met) <=> AMP + Diphosphate + L-Methionyl-tRNA (R03659, EC 6.1.1.10). Catalysed by methionyl-tRNA synthetase: metG (KOX_25560).
  L-Methionyl-tRNA + 10-Formyltetrahydrofolate <=> Tetrahydrofolate + N-Formylmethionyl-tRNA (R03940, EC 2.1.2.9). Catalysed by methionyl-tRNA formyltransferase: fmt (KOX_04210).
  L-Phenylalanine => L-Phenylalanyl-tRNA(Phe). ATP + L-Phenylalanine + tRNA(Phe) <=> AMP + Diphosphate + L-Phenylalanyl-tRNA(Phe) (R03660, EC 6.1.1.20). Catalysed by phenylalanyl-tRNA synthetase alpha chain: pheS (KOX_22910); phenylalanyl-tRNA synthetase beta chain: pheT (KOX_22905).
  L-Proline => L-Prolyl-tRNA(Pro). ATP + L-Proline + tRNA(Pro) <=> AMP + Diphosphate + L-Prolyl-tRNA(Pro) (R03661, EC 6.1.1.15). Catalysed by prolyl-tRNA synthetase: KOX_11580.
  L-Serine => L-Seryl-tRNA(Ser). ATP + L-Serine + tRNA(Ser) <=> AMP + Diphosphate + L-Seryl-tRNA(Ser) (R03662, EC 6.1.1.11). Catalysed by seryl-tRNA synthetase: KOX_15915.
  L-Threonine => L-Threonyl-tRNA(Thr). ATP + L-Threonine + tRNA(Thr) <=> AMP + Diphosphate + L-Threonyl-tRNA(Thr) (R03663, EC 6.1.1.3). Catalysed by threonyl-tRNA synthetase: thrS (KOX_22930).
  L-Tryptophan => L-Tryptophanyl-tRNA(Trp). ATP + L-Tryptophan + tRNA(Trp) <=> AMP + Diphosphate + L-Tryptophanyl-tRNA(Trp) (R03664, EC 6.1.1.2). Catalysed by tryptophanyl-tRNA synthetase: KOX_09720, KOX_04580.
  L-Valine => L-Valyl-tRNA(Val). ATP + L-Valine + tRNA(Val) <=> AMP + Diphosphate + L-Valyl-tRNA(Val) (R03665, EC 6.1.1.9). Catalysed by valyl-tRNA synthetase: valS (KOX_09325).
  L-Aspartate => L-Aspartyl-tRNA(Asp). tRNA(Asp) + L-Aspartate + ATP <=> L-Aspartyl-tRNA(Asp) + Diphosphate + AMP (R05577, EC 6.1.1.12). Catalysed by aspartyl-tRNA synthetase: aspS (KOX_23945).
  L-Glutamate => L-Glutamyl-tRNA(Glu). tRNA(Glu) + L-Glutamate + ATP <=> L-Glutamyl-tRNA(Glu) + Diphosphate + AMP (R05578, EC 6.1.1.17). Catalysed by glutamyl-tRNA synthetase: gltX (KOX_26785).
  L-Serine => L-Seryl-tRNA(Sec). ATP + L-Serine + tRNA(Sec) <=> AMP + Diphosphate + L-Seryl-tRNA(Sec) (R08218, EC 6.1.1.11). Catalysed by seryl-tRNA synthetase: KOX_15915.
  L-Seryl-tRNA(Sec) => L-Selenocysteinyl-tRNA(Sec). L-Seryl-tRNA(Sec) + Selenophosphoric acid <=> L-Selenocysteinyl-tRNA(Sec) + Orthophosphate (R08219, EC 2.9.1.1). Catalysed by L-seryl-tRNA(Ser) seleniumtransferase: KOX_05740, KOX_09190.

Other genes on the map:
  KOX_t27810: tRNA-Ala [K14218]
  KOX_t27812: tRNA-Ala [K14218]
  KOX_t27690: tRNA-Ala [K14218]
  KOX_t27706: tRNA-Ala [K14218]
  KOX_t27738: tRNA-Ala [K14218]
  KOX_t27808: tRNA-Arg [K14219]
  KOX_t27654: tRNA-Arg [K14219]
  KOX_t27658: tRNA-Arg [K14219]
  KOX_t27660: tRNA-Arg [K14219]
  KOX_t27656: tRNA-Arg [K14219]
  KOX_t27696: tRNA-Arg [K14219]
  KOX_t27746: tRNA-Arg [K14219]
  KOX_t27798: tRNA-Asn [K14220]
  KOX_t27804: tRNA-Asn [K14220]
  KOX_t27802: tRNA-Asn [K14220]
  KOX_t27800: tRNA-Asn [K14220]
  KOX_t27692: tRNA-Asp [K14221]
  KOX_t27742: tRNA-Asp [K14221]
  KOX_t27740: tRNA-Asp [K14221]
  KOX_t27792: tRNA-Cys [K14222]
  KOX_t27748: tRNA-Gln [K14223]
  KOX_t27750: tRNA-Gln [K14223]
  KOX_t27754: tRNA-Gln [K14223]
  KOX_t27756: tRNA-Gln [K14223]
  KOX_t27682: tRNA-Glu [K14224]
  KOX_t27652: tRNA-Glu [K14224]
  KOX_t27716: tRNA-Glu [K14224]
  KOX_t27728: tRNA-Glu [K14224]
  KOX_t27670: tRNA-Gly [K14225]
  KOX_t27712: tRNA-Gly [K14225]
  KOX_t27720: tRNA-Gly [K14225]
  KOX_t27794: tRNA-Gly [K14225]
  KOX_t27724: tRNA-Gly [K14225]
  KOX_t27722: tRNA-Gly [K14225]
  KOX_t27698: tRNA-His [K14226]
  KOX_t27688: tRNA-Ile [K14227]
  KOX_t27736: tRNA-Ile [K14227]
  KOX_t27704: tRNA-Ile [K14227]
  KOX_t27758: tRNA-Leu [K14228]
  KOX_t27790: tRNA-Leu [K14228]
  KOX_t27730: tRNA-Leu [K14228]
  KOX_t27734: tRNA-Leu [K14228]
  KOX_t27700: tRNA-Leu [K14228]
  KOX_t27732: tRNA-Leu [K14228]
  KOX_t27726: tRNA-Leu [K14228]
  KOX_t27678: tRNA-Leu [K14228]
  KOX_t27762: tRNA-Lys [K14229]
  KOX_t27768: tRNA-Lys [K14229]
  KOX_t27820: tRNA-Lys [K14229]
  KOX_t27770: tRNA-Lys [K14229]
  KOX_t27766: tRNA-Lys [K14229]
  KOX_t27666: tRNA-Met [K14230]
  KOX_t27668: tRNA-Met [K14230]
  KOX_t27676: tRNA-Met [K14230]
  KOX_t27664: tRNA-Met [K14230]
  KOX_t27674: tRNA-Met [K14230]
  KOX_t27752: tRNA-Met [K14230]
  KOX_t27760: tRNA-Met [K14230]
  KOX_t27672: tRNA-Phe [K14231]
  KOX_t27718: tRNA-Phe [K14231]
  KOX_t27806: tRNA-Pro [K14232]
  KOX_t27684: tRNA-Pro [K14232]
  KOX_t27702: tRNA-Pro [K14232]
  KOX_t27662: tRNA-Ser [K14233]
  KOX_t27776: tRNA-Ser [K14233]
  KOX_t27778: tRNA-Ser [K14233]
  KOX_t27796: tRNA-Ser [K14233]
  KOX_t27772: tRNA-Ser [K14233]
  KOX_t27680: tRNA-Thr [K14234]
  KOX_t27714: tRNA-Thr [K14234]
  KOX_t27708: tRNA-Thr [K14234]
  KOX_t27744: tRNA-Thr [K14234]
  KOX_t27694: tRNA-Trp [K14235]
  KOX_t27710: tRNA-Tyr [K14236]
  KOX_t27786: tRNA-Tyr [K14236]
  KOX_t27788: tRNA-Tyr [K14236]
  KOX_t27774: tRNA-Tyr [K14236]
  KOX_t27764: tRNA-Val [K14237]
  KOX_t27818: tRNA-Val [K14237]
  KOX_t27816: tRNA-Val [K14237]
  KOX_t27814: tRNA-Val [K14237]
  KOX_t27780: tRNA-Val [K14237]
  KOX_t27782: tRNA-Val [K14237]
  KOX_t27784: tRNA-Val [K14237]
  KOX_t27686: tRNA-Sec [K14238]

The pathway described above: Aminoacyl-tRNA biosynthesis - Klebsiella michiganensis KCTC 1686
KEGG pathway kox00970
Class: Genetic Information Processing > Translation
